Cardiolipin Biosynthesis CL(8:0/21:0/25:0/a-25:0) (SMP0338770)

Organism: Mus musculus
Category: Metabolite Pathway / Metabolic

Description:
Cardiolipin (CL) is an important component of the inner mitochondrial membrane where it constitutes about 20% of the total lipid composition. It is essential for the optimal function of numerous enzymes that are involved in mitochondrial energy metabolism (Wikipedia). Cardiolipin biosynthesis occurs mainly in the mitochondria, but there also exists an alternative synthesis route for CDP-diacylglycerol that takes place in the endoplasmic reticulum. This second route may supplement this pathway. All membrane-localized enzymes are coloured dark green in the image. First, dihydroxyacetone phosphate (or glycerone phosphate) from glycolysis is used by the cytosolic enzyme glycerol-3-phosphate dehydrogenase [NAD(+)] to synthesize sn-glycerol 3-phosphate. Second, the mitochondrial outer membrane enzyme glycerol-3-phosphate acyltransferase esterifies an acyl-group to the sn-1 position of sn-glycerol 3-phosphate to form 1-acyl-sn-glycerol 3-phosphate (lysophosphatidic acid or LPA). Third, the enzyme 1-acyl-sn-glycerol-3-phosphate acyltransferase converts LPA into phosphatidic acid (PA or 1,2-diacyl-sn-glycerol 3-phosphate) by esterifying an acyl-group to the sn-2 position of the glycerol backbone. PA is then transferred to the inner mitochondrial membrane to continue cardiolipin synthesis. Fourth, magnesium-dependent phosphatidate cytidylyltransferase catalyzes the conversion of PA into CDP-diacylglycerol. Fifth, CDP-diacylglycerol--glycerol-3-phosphate 3-phosphatidyltransferase synthesizes phosphatidylglycerophosphate (PGP). Sixth, phosphatidylglycerophosphatase and protein-tyrosine phosphatase dephosphorylates PGP to form phosphatidylglycerol (PG). Last, cardiolipin synthase catalyzes the synthesis of cardiolipin by transferring a phosphatidyl group from a second CDP-diacylglycerol to PG. It requires a divalent metal cation cofactor.

References:
PMID 3027100, PMID 3755721, PMID 3015943, PMID 1721057, PMID 16682971, PMID 16141072